Carbohydrates and related molecules in an organism or community that the file does not name
Subsystem of lane122s000600_bin.2.o (franciscozorrilla/soil_auxo), a genome-scale metabolic model of an organism or community that the file does not name. It holds 11 reactions and 4 genes.
The model file names no subsystems; reactions are grouped by the subsystem or pathway that their identifiers have in BiGG, VMH, KEGG or MetaCyc, so a group may be only a fragment of its pathway.

reaction | equation | compartment | EC | gene rule | PMID
ALDD3: Aldehyde dehydrogenase  propanal  NAD | H2O + NAD+ + Propanal -> 2 H+ + NADH + Propionate (n-C3:0) | cytosol | - | k141_13103_flag_1_multi_1_0000_len_1557_1 | -
ALDD31_1: Aldehyde dehydrogenase  aminoacetaldehyde  NAD | Aminoacetaldehyde C2H5NO + H2O + NAD+ -> Glycine + 2 H+ + NADH | cytosol | - | k141_13103_flag_1_multi_1_0000_len_1557_1 | -
ALDD4x: Aldehyde dehydrogenase  methylmalonate semialdehyde  NAD | H2O + S Methylmalonate semialdehyde + NAD+ -> 2 H+ + Methylmalonate + NADH | cytosol | - | k141_13103_flag_1_multi_1_0000_len_1557_1 | -
ALDD6: Aldehyde dehydrogenase  hexanal  NAD | H2O + Hexanal + NAD+ -> 2 H+ + Hexanoate (n-C6:0) + NADH | cytosol | 1.2.1.3, 1.2.1.36, 1.2.1.48, 1.2.1.5 | k141_13103_flag_1_multi_1_0000_len_1557_1 | -
FORAMD | Formamide + H2O -> Formate + Ammonium | cytosol | 3.5.1.49 | k141_25695_flag_1_multi_3_0000_len_1891_1 | -
GLCRD_1: Glucarate dehydratase | D-Glucarate -> 5 Dehydro 4 deoxy D glucarate + H2O | cytosol | 4.2.1.40 | - | -
GLCRAL_1: 5 dehydro 4 deoxyglucarate aldolase | 5 Dehydro 4 deoxy D glucarate -> 2 Hydroxy 3 oxopropanoate + Pyruvate | cytosol | 4.1.2.20 | - | -
HOXPRx: 2 hydroxy 3 oxopropionate reductase  NAD | (R)-Glycerate + NAD+ <-> 2 Hydroxy 3 oxopropanoate + H+ + NADH | cytosol | 1.1.1.60 | k141_57861_flag_1_multi_4_0000_len_4075_1 | -
MCA: Methyl cis aconitase | 2-Methylcitrate <-> Methylisocitrate | cytosol | - | - | -
MLTG6: Maltodextrin glucosidase  dextrin | Dextrin + 2 H2O -> 2 D-Glucose | cytosol | - | k141_263866_flag_1_multi_1_0000_len_1815_1 | -
SUCD5_BS: Succinate dehydrogenase | FADH2 [cytosol] + 2 H+ [extracellular space] + Menaquinone 7 [cytosol] -> FAD [cytosol] + 2 H+ [cytosol] + Menaquinol 7 [cytosol] | several | - | - | -